AGORA2 Obesumbacterium proteus ATCC 12841: Vitamin B12 metabolism
Organism: Obesumbacterium proteus ATCC 12841
26 reactions and 22 genes.
Reactions are grouped by the subsystem they have in other AGORA2 strains.

reaction | equation | compartment | EC | gene rule | PMID
CBIAT: Cobinamide adenyltransferase | ATP + Cobinamide + proton ⇌ Adenosyl cobinamide + triphosphate(5-) | cytoplasm | 2.5.1.17 | M993_RS18220 or M993_RS22190 | -
ADOCBIK: Adenosyl cobinamide kinase | Adenosyl cobinamide + ATP → Adenosyl cobinamide phosphate + ADP + proton | cytoplasm | 2.7.1.156 | M993_RS07830 | -
ACBIPGT: Adenosyl cobinamide phosphate guanyltransferase | Adenosyl cobinamide phosphate + GTP + proton → Adenosine-GDP-cobinamide + Diphosphate | cytoplasm | 2.7.1.156 | M993_RS07830 | -
ADOCBLS: Adenosylcobalamin 5-phosphate synthase | Adenosine-GDP-cobinamide + N1-(alpha-D-ribosyl)-5,6-dimethylbenzimidazole → Adenosylcobalamin + GMP + proton | cytoplasm | 3.1.3.73 | M993_RS18230 or M993_RS22170 | -
ADOCBIK2: Adenosyl cobinamide kinase (GTP) | Adenosyl cobinamide + GTP → Adenosyl cobinamide phosphate + GDP + proton | cytoplasm | 2.7.1.156 | M993_RS07830 | -
CBL2D: NADH cobIIalamin oxidoreductase | 2 Cob(I)alamin + proton + Nicotinamide adenine dinucleotide ⇌ 2 Cob(II)alamin + Nicotinamide adenine dinucleotide - reduced | cytoplasm | 1.16.1.4 | M993_RS01475 | -
CPC8MM: precorrin-8X methylmutase | cobalt-precorrin 8 ⇌ Cobyrinate | cytoplasm | 5.4.1.2 | M993_RS07905 | -
CPPPGO2: Oxygen Independent coproporphyrinogen-III oxidase | 2 S-Adenosyl-L-methionine + Coproporphyrinogen III → 2 Carbon dioxide + 2 5-Deoxyadenosine + 2 L-methionine + Protoporphyrinogen IX | cytoplasm | 1.3.99.22 | M993_RS07235 | -
PPPGO3: protoporphyrinogen oxidase (anaerobic) | 3 Fumarate + Protoporphyrinogen IX → Protoporphyrin + 3 Succinate | cytoplasm | 1.3.3.4 | M993_RS12360 | -
CYRDAAT: cob(I)yrinic acid a,c-diamide adenosyltransferase | ATP + Cob(I)yrinate a,c diamide + proton → Adenosyl cobyrinate diamide + triphosphate(5-) | cytoplasm | 2.5.1.17 | M993_RS18220 or M993_RS22190 | -
ADCYRS: adenosylcobyric acid synthase (glutamine-hydrolysing) | Adenosyl cobyrinate diamide + 4 ATP + 4 L-glutamine + 4 Water → adenosyl-cobyric acid + 4 ADP + 4 L-glutamate + 4 proton + 4 hydrogenphosphate | cytoplasm | 6.3.5.10 | M993_RS07835 or M993_RS22165 | -
ADCPS1: adenosylcobinamide-phosphate synthase | adenosyl-cobyric acid + 1-Aminopropan-2-ol + ATP → Adenosyl cobinamide + ADP + proton + hydrogenphosphate | cytoplasm | 6.3.1.10 | M993_RS07910 | -
ADCPS2: adenosylcobinamide-phosphate synthase | adenosyl-cobyric acid + D-1-Aminopropan-2-ol O-phosphate + ATP → Adenosyl cobinamide phosphate + ADP + proton + hydrogenphosphate | cytoplasm | 6.3.1.10 | M993_RS07910 | -
PC17M: precorrin-3B C17-methyltransferase | S-Adenosyl-L-methionine + Precorrin 3B → S-Adenosyl-L-homocysteine + 3 proton + Precorrin 4 | cytoplasm | 2.1.1.131 | M993_RS22135 | -
P1CM: S adenosyl L methionine precorrin 1 C methyltransferase | S-Adenosyl-L-methionine + Precorrin 1 ⇌ S-Adenosyl-L-homocysteine + dihydrosirohydrochlorin | cytoplasm | - | M993_RS05915 or M993_RS22115 | -
UPP3MT3: S adenosyl L methionine uroporphyrinogen III C methyltransferase | S-Adenosyl-L-methionine + Uroporphyrinogen III ⇌ S-Adenosyl-L-homocysteine + proton + Precorrin 1 | cytoplasm | - | M993_RS05915 or M993_RS22115 | -
PC20M: precorrin-2 C20-methyltransferase | S-Adenosyl-L-methionine + dihydrosirohydrochlorin → S-Adenosyl-L-homocysteine + proton + Precorrin 3 A | cytoplasm | 2.1.1.130 | M993_RS22140 or M993_RS07860 | -
PC11M: precorrin-4 C11-methyltransferase | S-Adenosyl-L-methionine + Precorrin 4 → S-Adenosyl-L-homocysteine + proton + Precorrin 5 | cytoplasm | 2.1.1.133 | M993_RS07885 or M993_RS22130 | -
PC8XM: precorrin-8X methylmutase | proton + Precorrin 8 → Hydrogenobyrinate | cytoplasm | 5.4.1.2 | M993_RS07905 | -
RZ5PP: alpha-ribazole 5-phosphate phosphatase | N1-(5-Phospho-alpha-D-ribosyl)-5,6-dimethylbenzimidazole + Water → hydrogenphosphate + N1-(alpha-D-ribosyl)-5,6-dimethylbenzimidazole | cytoplasm | 3.1.3.- | M993_RS18225 | -
SHCHCC2: sirohydrochlorin cobaltochelatase, irreversible | Co2+ + sirohydrochlorin → cobalt-precorrin 2 + proton | cytoplasm | 4.99.1.3 | M993_RS07865 | -
CPC2MT: precorrin-2 C20-methyltransferase | S-Adenosyl-L-methionine + cobalt-precorrin 2 → S-Adenosyl-L-homocysteine + cobalt-precorrin 3 + proton | cytoplasm | 2.1.1.130 | M993_RS07860 or M993_RS22140 | -
CPC3MT: precorrin-3B C17-methyltransferase | S-Adenosyl-L-methionine + cobalt-precorrin 3 → S-Adenosyl-L-homocysteine + cobalt-precorrin 4 | cytoplasm | 2.1.1.131 | M993_RS22135 | -
CPC4MT: precorrin-4 C11-methyltransferase | S-Adenosyl-L-methionine + cobalt-precorrin 4 → S-Adenosyl-L-homocysteine + cobalt-precorrin 5 + proton | cytoplasm | 2.1.1.133 | M993_RS22130 or M993_RS07885 | -
SHCHF: sirohydrochlorin ferrochelatase | Fe2+ + sirohydrochlorin → 3 proton + Siroheme | cytoplasm | 2.1.1.107, 1.3.1.76, 4.99.1.4 | M993_RS05915 or M993_RS07865 | -
THRPD: threonine-phosphate decarboxylase | proton + L-Threonine O-3-phosphate → D-1-Aminopropan-2-ol O-phosphate + Carbon dioxide | cytoplasm | 4.1.1.81 | M993_RS07920 | -